Heme synthesis in Bacillus cereus VD140
Subsystem of AGORA2 Bacillus cereus VD140, a genome-scale metabolic model of Bacillus cereus VD140, version 2.01. It holds 10 reactions and 16 genes.

reaction | equation | compartment | EC | gene rule | PMID
G1SAT: glutamate-1-semialdehyde aminotransferase | L-Glutamate 1-semialdehyde ⇌ 5-Amino-4-oxopentanoate | cytosol | 5.4.3.8 | IIY_RS22485 or IIY_RS01070 | -
PPBNGS: Porphobilinogen Synthase | 2 5-Amino-4-oxopentanoate → 2 H2O + H+ + Porphobilinogen | cytosol | 4.2.1.24 | IIY_RS22490 | -
HMBS: Hydroxymethylbilane Synthase | H2O + 4 Porphobilinogen → Hydroxymethylbilane + 4 Ammonium | cytosol | 2.5.1.61, 4.3.1.8 | IIY_RS22500 | -
UPP3S: Uroporphyrinogen-Iii Synthase | Hydroxymethylbilane → H2O + Uroporphyrinogen III | cytosol | 4.2.1.75 | (IIY_RS09140 or WP_000992349.1 or IIY_RS22495) or (WP_000598123.1 or IIY_RS09975) | -
UPPDC1: Uroporphyrinogen Decarboxylase (Uroporphyrinogen Iii) | 4 H+ + Uroporphyrinogen III → 4 CO2 + Coproporphyrinogen III | cytosol | 4.1.1.37 | IIY_RS04240 | -
CPPPGO: Coproporphyrinogen Oxidase (O2 Required) | Coproporphyrinogen III + 2 H+ + O2 → 2 CO2 + 2 H2O + Protoporphyrinogen IX | cytosol | 1.3.3.3 | IIY_RS21770 | -
PPPH: protoporphyrin hydrolase | 3 O2 + 2 Protoporphyrinogen IX → 6 H2O + 2 Protoporphyrin | cytosol | 1.3.3.4 | IIY_RS04250 or IIY_RS12015 | -
FCLTc: Ferrochelatase, Cytosol | Fe2+ + Protoporphyrin → 2 H+ + Protoheme | cytosol | - | IIY_RS04600 or IIY_RS04245 | -
HEMEOS: Heme O synthase | Farnesyl diphosphate + H2O + Protoheme → Heme O + Diphosphate | cytosol | 2.5.1.- | IIY_RS19845 | -
UPPDC2b: uroporphyrinogen decarboxylase (uroporphyrinogen I) | UroporphyrinogenI + 4 H+ → 4 CO2 + Coproporphyrinogen I | cytosol | 4.1.1.37 | IIY_RS04240 | -

Genes: IIY_RS21770, IIY_RS04600, IIY_RS04245, IIY_RS22485, IIY_RS01070, IIY_RS19845, IIY_RS22500, IIY_RS22490, IIY_RS04250, IIY_RS12015, IIY_RS09140, WP_000992349.1, IIY_RS22495, WP_000598123.1, IIY_RS09975, IIY_RS04240